# DNA replication - Psychrobacter sp. PRwf-1
KEGG pathway prw03030
Organism: Psychrobacter sp. PRwf-1 (Prokaryotes > Bacteria > other Gammaproteobacteria > Psychrobacter)
Projected from a reference pathway through KEGG orthologs, so not all of it need apply to this organism.
Class: Genetic Information Processing > Replication and repair

A complex network of interacting proteins and enzymes is required for DNA replication. Generally, DNA replication follows a multistep enzymatic pathway. At the DNA replication fork, a DNA helicase (DnaB or MCM complex) precedes the DNA synthetic machinery and unwinds the duplex parental DNA in cooperation with the SSB or RPA. On the leading strand, replication occurs continuously in a 5 to 3 direction, whereas on the lagging strand, DNA replication occurs discontinuously by synthesis and joining of short Okazaki fragments. In prokaryotes, the leading strand replication apparatus consists of a DNA polymerase (pol III core), a sliding clamp (beta), and a clamp loader (gamma delta complex). The DNA primase (DnaG) is needed to form RNA primers. Normally, during replication of the lagging-strand DNA template, an RNA primer is removed either by an RNase H or by the 5 to 3 exonuclease activity of DNA pol I, and the DNA ligase joins the Okazaki fragments. In eukaryotes, three DNA polymerases (alpha, delta, and epsilon) have been identified. DNA primase forms a permanent complex with DNA polymerase alpha. PCNA and RFC function as a clamp and a clamp loader. FEN 1 and RNase H1 remove the RNA from the Okazaki fragments and DNA ligase I joins the DNA.

## Genes
PsycPRwf_0553: Exonuclease, RNase T and DNA polymerase III [K02342; EC 2.7.7.7]
PsycPRwf_1232: DNA polymerase III, alpha subunit [K02337; EC 2.7.7.7]
PsycPRwf_1454: DNA polymerase III, gamma subunit [K02343; EC 2.7.7.7]
PsycPRwf_1391: DNA polymerase III, delta prime subunit [K02341; EC 2.7.7.7]
PsycPRwf_1832: DNA polymerase III, delta subunit [K02340; EC 2.7.7.7]
PsycPRwf_0052: DNA polymerase III, chi subunit [K02339; EC 2.7.7.7]
PsycPRwf_0003: DNA polymerase III, beta subunit [K02338; EC 2.7.7.7]
PsycPRwf_0905: primary replicative DNA helicase [K02314; EC 5.6.2.3]
PsycPRwf_1574: DNA primase [K02316; EC 2.7.7.101]
PsycPRwf_1992: single-strand binding protein [K03111]
PsycPRwf_0923: Ribonuclease H [K03470; EC 3.1.26.4]
PsycPRwf_2048: DNA polymerase I [K02335; EC 2.7.7.7]
PsycPRwf_0473: DNA ligase, NAD-dependent [K01972; EC 6.5.1.2]
